Purine synthesis in Paenibacillus daejeonensis DSM 15491
Subsystem of AGORA 1.03 Paenibacillus daejeonensis DSM 15491, a genome-scale metabolic model of Paenibacillus daejeonensis DSM 15491. It holds 12 reactions and 15 genes.

1. adenylsuccinate lyase (ADSL1r), EC 4.3.2.2
   N6-(1,2-Dicarboxyethyl)-AMP ⇌ AMP + Fumarate  (cytosol)
   Genes: 1122917.3.peg.2134 or 1122917.3.peg.2360

2. adenylosuccinate lyase (ADSL2r), EC 4.3.2.2
   (S)-2-[5-Amino-1-(5-phospho-D-ribosyl)imidazole-4-carboxamido]succinate ⇌ 5-Amino-1-(5-Phospho-D-ribosyl)imidazole-4-carboxamide + Fumarate  (cytosol)
   Genes: 1122917.3.peg.2134 or 1122917.3.peg.2360

3. Phosphoribosylaminoimidazolecarboxamide Formyltransferase (AICART), EC 2.1.2.3
   10-Formyltetrahydrofolate + 5-Amino-1-(5-Phospho-D-ribosyl)imidazole-4-carboxamide ⇌ 5-Formamido-1-(5-phospho-D-ribosyl)imidazole-4-carboxamide + 5,6,7,8-Tetrahydrofolate  (cytosol)
   Genes: 1122917.3.peg.2352

4. IMP Cyclohydrolase (IMPC), EC 2.1.2.3, 3.5.4.10
   H2O + IMP ⇌ 5-Formamido-1-(5-phospho-D-ribosyl)imidazole-4-carboxamide  (cytosol)
   Genes: 1122917.3.peg.2352

5. Glutamine Phosphoribosyldiphosphate Amidotransferase (GLUPRT), EC 2.4.2.14
   L-glutamine + H2O + 5-Phospho-alpha-D-ribose 1-diphosphate → L-glutamate(1-) + Diphosphate + 5-Phospho-beta-D-ribosylamine  (cytosol)
   Genes: 1122917.3.peg.2355

6. phosphoribosylglycinamide synthetase (PRAGS)
   ATP + Glycine + 5-Phospho-beta-D-ribosylamine → ADP + N1-(5-Phospho-D-ribosyl)glycinamide + H+ + phosphate  (cytosol)
   Genes: 1122917.3.peg.2351

7. phosphoribosylglycinamide formyltransferase, irreversible (GARFTi)
   10-Formyltetrahydrofolate + N1-(5-Phospho-D-ribosyl)glycinamide → N2-Formyl-N1-(5-phospho-D-ribosyl)glycinamide + H+ + 5,6,7,8-Tetrahydrofolate  (cytosol)
   Genes: 1122917.3.peg.2353 or 1122917.3.peg.4638

8. Phosphoribosylformylglycinamidine Synthase (PRFGS), EC 6.3.5.3
   ATP + N2-Formyl-N1-(5-phospho-D-ribosyl)glycinamide + L-glutamine + H2O → ADP + 2-(Formamido)-N1-(5-phospho-D-ribosyl)acetamidine + L-glutamate(1-) + H+ + phosphate  (cytosol)
   Genes: 1122917.3.peg.2356 or 1122917.3.peg.2357 or 1122917.3.peg.2358

9. phosphoribosylaminoimidazole synthase (PRAIS), EC 6.3.3.1
   ATP + 2-(Formamido)-N1-(5-phospho-D-ribosyl)acetamidine → ADP + 5-amino-1-(5-phospho-D-ribosyl)imidazole + 2 H+ + phosphate  (cytosol)
   Genes: 1122917.3.peg.2354

10. Phosphoribosylaminoimidazole carboxylase (AIRC4)
   5-amino-1-(5-phospho-D-ribosyl)imidazole + ATP + Bicarbonate → 5-amino-1-(5-phospho-D-ribosyl)imidazole-4-carboxylate + ADP + H+ + phosphate  (cytosol)
   Genes: 1122917.3.peg.2361 or 1122917.3.peg.2362

11. phosphoribosylaminoimidazolesuccinocarboxamide synthase (PRASCSi), EC 6.3.2.6
   5-amino-1-(5-phospho-D-ribosyl)imidazole-4-carboxylate + L-aspartate(1-) + ATP → (S)-2-[5-Amino-1-(5-phospho-D-ribosyl)imidazole-4-carboxamido]succinate + ADP + H+ + phosphate  (cytosol)
   Genes: 1122917.3.peg.2359

12. GAR transformylase-T (GART), EC 2.1.2, 2.1.2.-
   ATP + Formate + N1-(5-Phospho-D-ribosyl)glycinamide → ADP + N2-Formyl-N1-(5-phospho-D-ribosyl)glycinamide + H+ + phosphate  (cytosol)
   Genes: g.29647.CDS.4345

Genes: 1122917.3.peg.2134, 1122917.3.peg.2360, 1122917.3.peg.2352, 1122917.3.peg.2361, 1122917.3.peg.2362, 1122917.3.peg.2353, 1122917.3.peg.4638, g.29647.CDS.4345, 1122917.3.peg.2355, 1122917.3.peg.2351, 1122917.3.peg.2354, 1122917.3.peg.2359, 1122917.3.peg.2356, 1122917.3.peg.2357, 1122917.3.peg.2358